Mada85 (Talon-Jost/SynCom): histamine degradation
Organism: an organism or community that the file does not name
24 reactions and 14 genes.

1. 2,5-dioxopentanoate:NADP+ 5-oxidoreductase (rxn00196_c0), EC 1.2.1.26
   H2O + NADP + 2,5-Dioxopentanoate <-> 2 H+ + 2-Oxoglutarate + NADPH  (cytosol)
   Genes: gnl_DSMZ_unitig_0_quiver_consensus_1029169_1030584 or gnl_DSMZ_unitig_0_quiver_consensus_1041506_1042924 or gnl_DSMZ_unitig_0_quiver_consensus_1611197_1609722 or gnl_DSMZ_unitig_0_quiver_consensus_2522823_2521333 or gnl_DSMZ_unitig_0_quiver_consensus_2972428_2973930 or gnl_DSMZ_unitig_0_quiver_consensus_3159363_3157924 or gnl_DSMZ_unitig_0_quiver_consensus_3275098_3273671

2. Acetaldehyde:NAD+ oxidoreductase (rxn00506_c0), EC 1.2.1.5
   H2O + NAD + Acetaldehyde -> 2 H+ + NADH + Acetate  (cytosol)
   Genes: gnl_DSMZ_unitig_0_quiver_consensus_1029169_1030602 or gnl_DSMZ_unitig_0_quiver_consensus_1041506_1042924 or gnl_DSMZ_unitig_0_quiver_consensus_1611197_1609722 or gnl_DSMZ_unitig_0_quiver_consensus_2522847_2521372 or gnl_DSMZ_unitig_0_quiver_consensus_2972428_2973930 or gnl_DSMZ_unitig_0_quiver_consensus_3159363_3157924

3. 3-aminopropanal:NAD+ oxidoreductase (rxn00653_c0), EC 1.2.1.19, 1.5.1.35
   2 H+ + NADH + beta-Alanine <-> H2O + NAD + 3-Aminopropanal  (cytosol)
   Genes: gnl_DSMZ_unitig_0_quiver_consensus_1029175_1030575 or gnl_DSMZ_unitig_0_quiver_consensus_1041506_1042924 or gnl_DSMZ_unitig_0_quiver_consensus_1611197_1609722 or gnl_DSMZ_unitig_0_quiver_consensus_2522847_2521372 or gnl_DSMZ_unitig_0_quiver_consensus_2972428_2973930 or gnl_DSMZ_unitig_0_quiver_consensus_3159363_3157924

4. D-Glyceraldehyde:NAD+ oxidoreductase (rxn01286_c0), EC 1.2.1.3, 1.1.1.70
   H2O + NAD + D-Glyceraldehyde -> 2 H+ + NADH + Glycerate  (cytosol)
   Genes: gnl_DSMZ_unitig_0_quiver_consensus_1029169_1030584 or gnl_DSMZ_unitig_0_quiver_consensus_1041506_1042924 or gnl_DSMZ_unitig_0_quiver_consensus_1611197_1609722 or gnl_DSMZ_unitig_0_quiver_consensus_2972428_2973930 or gnl_DSMZ_unitig_0_quiver_consensus_3159363_3157924

5. 4-Aminobutyraldehyde:NAD+ oxidoreductase (rxn01459_c0), EC 1.2.1.3, 1.1.1.70
   H2O + NADP + 4-Aminobutanal -> 2 H+ + NADPH + GABA  (cytosol)
   Genes: gnl_DSMZ_unitig_0_quiver_consensus_1029169_1030584 or gnl_DSMZ_unitig_0_quiver_consensus_1041506_1042924 or gnl_DSMZ_unitig_0_quiver_consensus_1611197_1609722 or gnl_DSMZ_unitig_0_quiver_consensus_2972428_2973930 or gnl_DSMZ_unitig_0_quiver_consensus_3159363_3157924

6. Tryptamine:oxygen oxidoreductase(deaminating)(flavin-containing) (rxn01564_c0), EC 1.4.3.4, 1.4.3.9
   H2O + O2 + Tryptamine -> H2O2 + NH3 + Indoleacetaldehyde  (cytosol)
   Genes: gnl_DSMZ_unitig_0_quiver_consensus_1237589_1238872

7. Indole-3-acetaldehyde:NAD+ oxidoreductase (rxn01937_c0), EC 1.2.1.3, 1.1.1.70
   H2O + NAD + Indoleacetaldehyde <-> 2 H+ + NADH + Indoleacetate  (cytosol)
   Genes: gnl_DSMZ_unitig_0_quiver_consensus_1029169_1030584 or gnl_DSMZ_unitig_0_quiver_consensus_1041506_1042924 or gnl_DSMZ_unitig_0_quiver_consensus_1611197_1609722 or gnl_DSMZ_unitig_0_quiver_consensus_2972428_2973930 or gnl_DSMZ_unitig_0_quiver_consensus_3159363_3157924

8. 4-aminobutanal:NAD+ 1-oxidoreductase (rxn01851_c0), EC 1.2.1.19, 1.5.1.35
   H2O + NAD + 4-Aminobutanal -> 2 H+ + NADH + GABA  (cytosol)
   Genes: gnl_DSMZ_unitig_0_quiver_consensus_1029175_1030575 or gnl_DSMZ_unitig_0_quiver_consensus_1041506_1042924 or gnl_DSMZ_unitig_0_quiver_consensus_1611197_1609722 or gnl_DSMZ_unitig_0_quiver_consensus_2972428_2973930 or gnl_DSMZ_unitig_0_quiver_consensus_3159363_3157924

9. 2-Propyn-1-al:NAD+ oxidoreductase (rxn02106_c0), EC 1.2.1.3, 1.1.1.70
   H2O + NAD + 2-Propyn-1-al <-> 2 H+ + NADH + Propynoate  (cytosol)
   Genes: gnl_DSMZ_unitig_0_quiver_consensus_1029169_1030584 or gnl_DSMZ_unitig_0_quiver_consensus_1041506_1042924 or gnl_DSMZ_unitig_0_quiver_consensus_1611197_1609722 or gnl_DSMZ_unitig_0_quiver_consensus_2972428_2973930 or gnl_DSMZ_unitig_0_quiver_consensus_3159363_3157924

10. D-Glucuronolactone:NAD+ oxidoreductase (rxn02122_c0), EC 1.2.1.3, 1.1.1.70
   2 H2O + NAD + Glucurone -> 3 H+ + NADH + D-Glucarate  (cytosol)
   Genes: gnl_DSMZ_unitig_0_quiver_consensus_1029169_1030584 or gnl_DSMZ_unitig_0_quiver_consensus_1041506_1042924 or gnl_DSMZ_unitig_0_quiver_consensus_1611197_1609722 or gnl_DSMZ_unitig_0_quiver_consensus_2972428_2973930 or gnl_DSMZ_unitig_0_quiver_consensus_3159363_3157924

11. 4-Trimethylammoniobutanal:NAD+ 1-oxidoreductase (rxn02350_c0), EC 1.2.1.47
   H2O + NAD + 4-Trimethylammoniobutanal <-> 2 H+ + NADH + gamma-butyrobetaine  (cytosol)
   Genes: gnl_DSMZ_unitig_0_quiver_consensus_1029169_1030584 or gnl_DSMZ_unitig_0_quiver_consensus_1041464_1042942 or gnl_DSMZ_unitig_0_quiver_consensus_1611203_1609761 or gnl_DSMZ_unitig_0_quiver_consensus_2522823_2521333 or gnl_DSMZ_unitig_0_quiver_consensus_2972428_2973930 or gnl_DSMZ_unitig_0_quiver_consensus_3159330_3157921 or gnl_DSMZ_unitig_0_quiver_consensus_3275098_3273671

12. 3,4-Dihydroxyphenylacetaldehyde:NAD+ oxidoreductase (rxn02364_c0), EC 1.2.1.29
   H2O + NAD + Protocatechuatealdehyde <-> 2 H+ + NADH + Homoprotocatechuate  (cytosol)
   Genes: gnl_DSMZ_unitig_0_quiver_consensus_1029169_1030602 or gnl_DSMZ_unitig_0_quiver_consensus_1041506_1042924 or gnl_DSMZ_unitig_0_quiver_consensus_1611197_1609722 or gnl_DSMZ_unitig_0_quiver_consensus_2522847_2521372 or gnl_DSMZ_unitig_0_quiver_consensus_2972428_2973930 or gnl_DSMZ_unitig_0_quiver_consensus_3159363_3157924

13. (S)-Methylmalonate semialdehyde:NAD+ oxidoreductase (rxn02729_c0), EC 1.2.1.3, 1.1.1.70
   H2O + NAD + 3-Oxo-2-methylpropanoate <-> 2 H+ + NADH + Methylmalonate  (cytosol)
   Genes: gnl_DSMZ_unitig_0_quiver_consensus_1029169_1030584 or gnl_DSMZ_unitig_0_quiver_consensus_1041506_1042924 or gnl_DSMZ_unitig_0_quiver_consensus_1611197_1609722 or gnl_DSMZ_unitig_0_quiver_consensus_2972428_2973930 or gnl_DSMZ_unitig_0_quiver_consensus_3159363_3157924

14. Imidazole acetaldehyde:NAD+ oxidoreductase (rxn02853_c0), EC 1.2.1.3, 1.1.1.70
   H2O + NAD + Imidazole acetaldehyde <-> 2 H+ + NADH + 4-Imidazoleacetate  (cytosol)
   Genes: gnl_DSMZ_unitig_0_quiver_consensus_1029169_1030584 or gnl_DSMZ_unitig_0_quiver_consensus_1041506_1042924 or gnl_DSMZ_unitig_0_quiver_consensus_1611197_1609722 or gnl_DSMZ_unitig_0_quiver_consensus_2972428_2973930 or gnl_DSMZ_unitig_0_quiver_consensus_3159363_3157924

15. 3alpha,7alpha-Dihydroxy-5beta-cholestan-26-al:NAD+ oxidoreductase (rxn03106_c0), EC 1.2.1.3, 1.1.1.70
   H2O + NAD + 3alpha,7alpha-Dihydroxy-5beta-cholestan-26-al <-> 2 H+ + NADH + 3alpha,7alpha-Dihydroxy-5beta-cholestanate  (cytosol)
   Genes: gnl_DSMZ_unitig_0_quiver_consensus_1029169_1030584 or gnl_DSMZ_unitig_0_quiver_consensus_1041506_1042924 or gnl_DSMZ_unitig_0_quiver_consensus_1611197_1609722 or gnl_DSMZ_unitig_0_quiver_consensus_2972428_2973930 or gnl_DSMZ_unitig_0_quiver_consensus_3159363_3157924

16. 3,4-Dihydroxymandelaldehyde:NAD+ oxidoreductase (rxn03335_c0), EC 1.2.1.5
   H2O + NAD + 3,4-Dihydroxymandelaldehyde <-> 2 H+ + NADH + Dihydroxymandelic acid  (cytosol)
   Genes: gnl_DSMZ_unitig_0_quiver_consensus_1029169_1030602 or gnl_DSMZ_unitig_0_quiver_consensus_1041506_1042924 or gnl_DSMZ_unitig_0_quiver_consensus_1611197_1609722 or gnl_DSMZ_unitig_0_quiver_consensus_2522847_2521372 or gnl_DSMZ_unitig_0_quiver_consensus_2972428_2973930 or gnl_DSMZ_unitig_0_quiver_consensus_3159363_3157924

17. 3-Methoxy-4-hydroxyphenylglycolaldehyde:NAD+ oxidoreductase (rxn03343_c0), EC 1.2.1.5
   H2O + NAD + 3-Methoxy-4-hydroxyphenylglycolaldehyde <-> 2 H+ + NADH + Vanillylmandelic acid  (cytosol)
   Genes: gnl_DSMZ_unitig_0_quiver_consensus_1029169_1030602 or gnl_DSMZ_unitig_0_quiver_consensus_1041506_1042924 or gnl_DSMZ_unitig_0_quiver_consensus_1611197_1609722 or gnl_DSMZ_unitig_0_quiver_consensus_2522847_2521372 or gnl_DSMZ_unitig_0_quiver_consensus_2972428_2973930 or gnl_DSMZ_unitig_0_quiver_consensus_3159363_3157924

18. 5-Hydroxyindoleacetaldehyde:NAD+ oxidoreductase (rxn03354_c0), EC 1.2.1.3, 1.1.1.70
   H2O + NAD + 5-Hydroxyindoleacetaldehyde <-> 2 H+ + NADH + 5-Hydroxyindoleacetate  (cytosol)
   Genes: gnl_DSMZ_unitig_0_quiver_consensus_1029169_1030584 or gnl_DSMZ_unitig_0_quiver_consensus_1041506_1042924 or gnl_DSMZ_unitig_0_quiver_consensus_1611197_1609722 or gnl_DSMZ_unitig_0_quiver_consensus_2972428_2973930 or gnl_DSMZ_unitig_0_quiver_consensus_3159363_3157924

19. N4-Acetylaminobutanal:NAD+ oxidoreductase (rxn03423_c0), EC 1.2.1.3, 1.1.1.70
   H2O + NAD + N4-Acetylaminobutanal <-> 2 H+ + NADH + 4-Acetamidobutanoate  (cytosol)
   Genes: gnl_DSMZ_unitig_0_quiver_consensus_1029169_1030584 or gnl_DSMZ_unitig_0_quiver_consensus_1041506_1042924 or gnl_DSMZ_unitig_0_quiver_consensus_1611197_1609722 or gnl_DSMZ_unitig_0_quiver_consensus_2972428_2973930 or gnl_DSMZ_unitig_0_quiver_consensus_3159363_3157924

20. Chloroacetaldehyde:NAD+ oxidoreductase (rxn03598_c0), EC 1.2.1.3, 1.1.1.70
   H2O + NAD + 2-Chloroethanal <-> 2 H+ + NADH + Chloroacetic acid  (cytosol)
   Genes: gnl_DSMZ_unitig_0_quiver_consensus_1029169_1030584 or gnl_DSMZ_unitig_0_quiver_consensus_1041506_1042924 or gnl_DSMZ_unitig_0_quiver_consensus_1611197_1609722 or gnl_DSMZ_unitig_0_quiver_consensus_2972428_2973930 or gnl_DSMZ_unitig_0_quiver_consensus_3159363_3157924

21. Aldehyde:NAD+ oxidoreductase (rxn04234_c0), EC 1.2.1.3, 1.1.1.70
   H2O + NAD + Perillaldehyde <-> 2 H+ + NADH + Perillic acid  (cytosol)
   Genes: gnl_DSMZ_unitig_0_quiver_consensus_1029169_1030584 or gnl_DSMZ_unitig_0_quiver_consensus_1041506_1042924 or gnl_DSMZ_unitig_0_quiver_consensus_1611197_1609722 or gnl_DSMZ_unitig_0_quiver_consensus_2972428_2973930 or gnl_DSMZ_unitig_0_quiver_consensus_3159363_3157924

22. 1-octanal dehydrogenase (NAD+) (rxn09975_c0), EC 1.2.1.3, 1.1.1.70
   H2O + NAD + octanal <-> 2 H+ + NADH + octanoate  (cytosol)
   Genes: gnl_DSMZ_unitig_0_quiver_consensus_1029169_1030584 or gnl_DSMZ_unitig_0_quiver_consensus_1041506_1042924 or gnl_DSMZ_unitig_0_quiver_consensus_1611197_1609722 or gnl_DSMZ_unitig_0_quiver_consensus_2972428_2973930 or gnl_DSMZ_unitig_0_quiver_consensus_3159363_3157924

23. fatty aldehyde dehydrogenase (rxn19124_c0), EC 1.2.1.3, 1.1.1.70
   H2O + NAD + 1-Octanal <-> 2 H+ + NADH + octanoate  (cytosol)
   Genes: gnl_DSMZ_unitig_0_quiver_consensus_1029169_1030584 or gnl_DSMZ_unitig_0_quiver_consensus_1041506_1042924 or gnl_DSMZ_unitig_0_quiver_consensus_1611197_1609722 or gnl_DSMZ_unitig_0_quiver_consensus_2972428_2973930 or gnl_DSMZ_unitig_0_quiver_consensus_3159363_3157924

24. 3-Butyn-1-al:NAD+ oxidoreductase (rxn33160_c0), EC 1.2.1.3, 1.1.1.70
   H2O + NAD + 3-Butyn-1-al <-> 2 H+ + NADH + 3-Butynoate  (cytosol)
   Genes: gnl_DSMZ_unitig_0_quiver_consensus_1029169_1030584 or gnl_DSMZ_unitig_0_quiver_consensus_1041506_1042924 or gnl_DSMZ_unitig_0_quiver_consensus_1611197_1609722 or gnl_DSMZ_unitig_0_quiver_consensus_2972428_2973930 or gnl_DSMZ_unitig_0_quiver_consensus_3159363_3157924